A KEGG organism pathway
Organism: Sulfurospirillum sp. hDNRA2 (Prokaryotes > Bacteria > Campylobacterota > Sulfurospirillum)
Genes are placed on KEGG's reference pathway by orthology. The organism may not use every step.
Only part of this genome's gene assignments is listed here.

Reactions:
- UDP-4-amino-4,6-dideoxy-N-acetyl-beta-L-altrosamine => UDP-2,4-bis(acetamido)-2,4,6-trideoxy-beta-L-altropyranose. UDP-4-amino-4,6-dideoxy-N-acetyl-beta-L-altrosamine + Acetyl-CoA <=> UDP-2,4-bis(acetamido)-2,4,6-trideoxy-beta-L-altropyranose + CoA (R09842, EC 2.3.1.202). Catalysed by UDP-4-amino-4,6-dideoxy-N-acetyl-beta-L-altrosamine N-acetyltransferase: pseH (NL930_00565).
- 2,4-Bis(acetamido)-2,4,6-trideoxy-beta-L-altropyranose => Pseudaminic acid. 2,4-Bis(acetamido)-2,4,6-trideoxy-beta-L-altropyranose + Phosphoenolpyruvate + H2O <=> Pseudaminic acid + Orthophosphate (R09841, EC 2.5.1.97). Catalysed by pseudaminic acid synthase: pseI (NL930_00560).
- Sedoheptulose 7-phosphate <=> D-glycero-beta-D-manno-Heptose 7-phosphate (R05645, EC 5.3.1.28). Catalysed by D-sedoheptulose 7-phosphate isomerase: gmhA (NL930_03100).
- Sedoheptulose 7-phosphate <=> D-glycero-alpha-D-manno-Heptose 7-phosphate (R09769, EC 5.3.1.28). Catalysed by D-sedoheptulose 7-phosphate isomerase: gmhA.
- GDP-mannose => GDP-4-dehydro-6-deoxy-D-mannose. GDP-mannose <=> GDP-4-dehydro-6-deoxy-D-mannose + H2O (R00888, EC 4.2.1.47). Catalysed by GDPmannose 4,6-dehydratase: gmd (NL930_03180).
- N-Acetyl-alpha-D-glucosamine 1-phosphate => UDP-N-acetyl-alpha-D-glucosamine. UTP + N-Acetyl-alpha-D-glucosamine 1-phosphate <=> Diphosphate + UDP-N-acetyl-alpha-D-glucosamine (R00416, EC 2.7.7.23). Catalysed by bifunctional UDP-N-acetylglucosamine pyrophosphorylase / glucosamine-1-phosphate N-acetyltransferase: glmU (NL930_07020).

Name of this pathway: O-Antigen nucleotide sugar biosynthesis - Sulfurospirillum sp. hDNRA2
KEGG pathway sulh00541
Class: Metabolism > Glycan biosynthesis and metabolism
